SRR9220565.asm1 (Gibbons-Lab/2021_microbiome_course_data): Selenoamino acid metabolism
Organism: an organism or community that the file does not name
4 reactions and 6 genes.
The model file names no subsystems; reactions are grouped by the subsystem or pathway that their identifiers have in BiGG, VMH, KEGG or MetaCyc, so a group may be only a fragment of its pathway.

1. Selenate adenylyltransferase, EC 2.7.7.4
   ATP + H+ + Selenate -> Adenylylselenate + Diphosphate  (cytosol)
   Genes: k141_48_118 or (k141_48_119 and k141_48_120)

2. Adenylyl-selenate kinase, EC 2.7.1.25
   Adenylylselenate + ATP -> 3'-Phosphoadenylylselenate + ADP + H+  (cytosol)
   Genes: k141_48_118 or (k141_48_119 and k141_48_120)

3. O3-Acetyl-L-serine acetate-lyase (adding hydrogen sulfide), cytosol, EC 2.5.1.47
   O-Acetyl-L-serine + Selenide -> Acetate + Selenocysteine  (cytosol)
   Genes: k141_38_4 or k141_47_4

4. Selenocysteine lyase (nadph)
   NADPH + Selenocysteine -> L-Alanine + NADP+ + Selenide  (cytosol)
   Genes: k141_104_9